Lipoic acid metabolism in Parabacteroides distasonis CL03T12C09
Subsystem of 999416.50 (emmamglass/PATHGENN), a genome-scale metabolic model of Parabacteroides distasonis CL03T12C09. It holds 3 reactions and 3 genes.
The model file names no subsystems; reactions are grouped by the subsystem or pathway that their identifiers have in BiGG, VMH, KEGG or MetaCyc, so a group may be only a fragment of its pathway.
The model names genes by KEGG entries, such as pdi:BDI_0529. These are probably homologs, not this organism's own genes.

reaction | equation | compartment | EC | gene rule | PMID
octanoyl-[acp]:protein N6-octanoyltransferase | Apoprotein + Octanoyl-ACP ⇌ Protein N6-(octanoyl)lysine + H+ + ACP | cytosol | 2.3.1.181 | pdi:BDI_0529 or pah:Poras_1205 | -
ATP:lipoate adenylyltransferase | (R)-Lipoic acid + ATP → PPi + Lipoyl-AMP | cytosol | 2.7.7.63 | parc:CI960_07395 | -
rxn07585 | Lipoyl-AMP + Apoprotein ⇌ Protein N6-(lipoyl)lysine + AMP + 2 H+ | cytosol | 2.7.7.63 | parc:CI960_07395 | -

Genes: pdi:BDI_0529, pah:Poras_1205, parc:CI960_07395